Pathway: Metabolic pathways - Tetragenococcus osmophilus (part 3 of 4)
KEGG pathway too01100
Organism: Tetragenococcus osmophilus (Prokaryotes > Bacteria > Bacilli > Tetragenococcus)
Derived from the reference map by orthology, which does not show that the pathway is active here.

Further reactions
- Dihydrolipoylprotein <=> Enzyme N6-(dihydrolipoyl)lysine. Dihydrolipoylprotein + Lipoyl-carrier protein E2 <=> Glycine cleavage system H + Enzyme N6-(dihydrolipoyl)lysine (R12432, EC 2.3.1.204). Catalysed by lipoyl-[GcvH]:protein N-lipoyltransferase: C7K38_00370.
- L-Arogenate <=> L-Phenylalanine. L-Arogenate <=> L-Phenylalanine + H2O + CO2 (R00691, EC 4.2.1.51). Catalysed by prephenate dehydratase: C7K38_09575.
- gamma-L-Glutamyl-L-cysteine <=> Glutathione. ATP + gamma-L-Glutamyl-L-cysteine + Glycine <=> ADP + Orthophosphate + Glutathione (R00497, EC 6.3.2.3). Catalysed by glutamate---cysteine ligase / glutathione synthase: C7K38_05850.
- UDP-N-acetyl-alpha-D-glucosamine <=> UDP-N-acetyl-D-mannosamine (R00420, EC 5.1.3.14). Catalysed by UDP-N-acetylglucosamine 2-epimerase (non-hydrolysing): C7K38_10180.
- D-Ribose 5-phosphate <=> 5-Phospho-alpha-D-ribose 1-diphosphate. ATP + D-Ribose 5-phosphate <=> AMP + 5-Phospho-alpha-D-ribose 1-diphosphate (R01049, EC 2.7.6.1). Catalysed by ribose-phosphate pyrophosphokinase: C7K38_04145, C7K38_06245.
- 2-Oxoadipate <=> Glutaryl-CoA. 2-Oxoadipate + CoA + NAD+ <=> Glutaryl-CoA + CO2 + NADH + H+ (R01933, EC 1.2.1.-). Catalysed by dihydrolipoyl dehydrogenase: lpdA.
- Presqualene diphosphate <=> 4,4'-Diapophytoene. Presqualene diphosphate <=> 4,4'-Diapophytoene + Diphosphate (R09793, EC 2.5.1.96). Catalysed by 4,4'-diapophytoene synthase: C7K38_02270.
- Malonyl-[acyl-carrier protein] + Hexadecanoyl-[acp] <=> 3-Oxostearoyl-[acp]. Hexadecanoyl-[acp] + Malonyl-[acyl-carrier protein] <=> 3-Oxostearoyl-[acp] + Acyl-carrier protein + CO2 (R07762, EC 2.3.1.179). Catalysed by 3-oxoacyl-[acyl-carrier-protein] synthase II: fabF.
- 3-Oxostearoyl-[acp] <=> (3R)-3-Hydroxyoctadecanoyl-[acyl-carrier protein]. 3-Oxostearoyl-[acp] + NADPH + H+ <=> (3R)-3-Hydroxyoctadecanoyl-[acyl-carrier protein] + NADP+ (R07763, EC 1.1.1.100). Catalysed by 3-oxoacyl-[acyl-carrier protein] reductase: fabG, C7K38_09375.
- (3R)-3-Hydroxyoctadecanoyl-[acyl-carrier protein] <=> (2E)-Octadecenoyl-[acp]. (3R)-3-Hydroxyoctadecanoyl-[acyl-carrier protein] <=> (2E)-Octadecenoyl-[acp] + H2O (R07764, EC 2.3.1.-, 4.2.1.-). Catalysed by 3-hydroxyacyl-[acyl-carrier-protein] dehydratase: fabZ.
- (2E)-Octadecenoyl-[acp] <=> Octadecanoyl-[acyl-carrier protein]. (2E)-Octadecenoyl-[acp] + NADH + H+ <=> Octadecanoyl-[acyl-carrier protein] + NAD+ (R07765, EC 1.3.1.9). Catalysed by enoyl-[acyl-carrier protein] reductase I: C7K38_09175.
- Octanoic acid <=> [Lipoyl-carrier protein E2]-N6-octanoyl-L-lysine. ATP + Octanoic acid + Lipoyl-carrier protein E2 <=> [Lipoyl-carrier protein E2]-N6-octanoyl-L-lysine + AMP + Diphosphate (R12429, EC 6.3.1.20). Catalysed by lipoate---protein ligase: C7K38_06635, C7K38_06785, C7K38_07095.
- CoA <=> Acyl-carrier protein. CoA + Apo-[acyl-carrier protein] <=> Adenosine 3',5'-bisphosphate + Acyl-carrier protein (R01625, EC 2.7.8.7). Catalysed by holo-[acyl-carrier protein] synthase: C7K38_03615.
- Propanoyl-CoA <=> Propanoyl phosphate. Propanoyl-CoA + Orthophosphate <=> Propanoyl phosphate + CoA (R00921, EC 2.3.1.8). Catalysed by phosphate acetyltransferase: pta.
- L-Glutamate <=> L-Glutamine. L-Glutamine + H2O <=> L-Glutamate + Ammonia (R00256, EC 6.3.5.5). Catalysed by carbamoyl-phosphate synthase large subunit: C7K38_09495; carbamoyl-phosphate synthase small subunit: C7K38_09490.
- L-Glutamate <=> D-Glutamate (R00260, EC 5.1.1.3). Catalysed by glutamate racemase: C7K38_09150.
- Glycolaldehyde <=> Glycolate. Glycolaldehyde + NAD+ + H2O <=> Glycolate + NADH + H+ (R01333, EC 1.2.1.21). Catalysed by lactaldehyde dehydrogenase / glycolaldehyde dehydrogenase: C7K38_01980.
- Pyridoxine <=> Pyridoxine phosphate. ATP + Pyridoxine <=> ADP + Pyridoxine phosphate (R01909, EC 2.7.1.35). Catalysed by pyridoxine kinase: thiD (C7K38_05570).
- Ammonia <=> Carbamoyl phosphate. ATP + Ammonia + HCO3- <=> ADP + Carbamoyl phosphate + H2O (R00150, EC 2.7.2.2). Catalysed by carbamate kinase: arcC (C7K38_01870).
- L-Aspartate <=> D-Aspartate (R00491, EC 5.1.1.13). Catalysed by aspartate racemase: C7K38_08915.
- Acetaldehyde <=> Acetate. Acetaldehyde + NAD+ + H2O <=> Acetate + NADH + H+ (R00710, EC 1.2.1.3). Catalysed by aldehyde dehydrogenase (NAD+): C7K38_09665.
- Methylglyoxal <=> Pyruvate. Methylglyoxal + NAD+ + H2O <=> Pyruvate + NADH + H+ (R00203, EC 1.2.1.22). Catalysed by lactaldehyde dehydrogenase / glycolaldehyde dehydrogenase: C7K38_01980.
- Pyruvate <=> Acetyl phosphate. Pyruvate + Orthophosphate + Oxygen <=> Acetyl phosphate + Hydrogen peroxide + CO2 (R00207, EC 1.2.3.3). Catalysed by pyruvate oxidase: spxB (C7K38_06695).
- Acetyl phosphate <=> Acetate. Acetyl phosphate + H2O <=> Acetate + Orthophosphate (R00317, EC 3.6.1.7). Catalysed by acylphosphatase: C7K38_10895.
- Pyruvate <=> Acetyl-CoA. Pyruvate + CoA + NAD+ <=> Acetyl-CoA + CO2 + NADH + H+ (R00209, EC 1.2.1.104). Catalysed by pyruvate dehydrogenase E1 component subunit alpha: pdhA (C7K38_10155); pyruvate dehydrogenase E1 component subunit beta: C7K38_10150; dihydrolipoyl dehydrogenase: lpdA; pyruvate dehydrogenase E2 component (dihydrolipoyllysine-residue acetyltransferase): C7K38_10145.
- Pyruvate <=> Acetyl-CoA. Acetyl-CoA + Formate <=> CoA + Pyruvate (R00212, EC 2.3.1.54). Catalysed by formate C-acetyltransferase: pflB (C7K38_10325).
- Pyruvate <=> (S)-Lactate. (S)-Lactate + NAD+ <=> Pyruvate + NADH + H+ (R00703, EC 1.1.1.27). Catalysed by L-lactate dehydrogenase: C7K38_04900, C7K38_05145, C7K38_06495.
- Pyruvate <=> L-Cysteine. L-Cysteine + H2O <=> Hydrogen sulfide + Pyruvate + Ammonia (R00782, EC 4.4.1.13). Catalysed by cysteine-S-conjugate beta-lyase: C7K38_06625; cysteine-S-conjugate beta-lyase: C7K38_01570, C7K38_02055, C7K38_02300.
- L-Cystine <=> Thiocysteine. L-Cystine + H2O <=> Pyruvate + Ammonia + Thiocysteine (R02408, EC 4.4.1.13). Catalysed by cysteine-S-conjugate beta-lyase: C7K38_06625; cysteine-S-conjugate beta-lyase: C7K38_01570, C7K38_02055, C7K38_02300.
- D-Alanine <=> D-Alanyl-D-alanine. ATP + 2 D-Alanine <=> ADP + Orthophosphate + D-Alanyl-D-alanine (R01150, EC 6.3.2.4). Catalysed by D-alanine-D-alanine ligase: C7K38_03635.
- L-Cysteine + [Enzyme]-cysteine <=> [Enzyme]-S-sulfanylcysteine. [Enzyme]-cysteine + L-Cysteine <=> [Enzyme]-S-sulfanylcysteine + L-Alanine (R07460, EC 2.8.1.7). Catalysed by cysteine desulfurase: C7K38_01245, C7K38_06250.
- Phosphoenolpyruvate <=> Pyruvate. Nucleoside triphosphate + Pyruvate <=> NDP + Phosphoenolpyruvate (R02320, EC 2.7.1.40). Catalysed by pyruvate kinase: pyk.
- Oxaloacetate <=> Pyruvate. Oxaloacetate + 2 Sodium cation <=> Pyruvate + CO2 + 2 Sodium cation (R12212, EC 7.2.4.2). Catalysed by oxaloacetate decarboxylase (Na+ extruding) subunit alpha: C7K38_08755; carboxybiotin decarboxylase: C7K38_08770.
- Glyoxylate <=> Glycolate. Glycolate + NAD+ <=> Glyoxylate + NADH + H+ (R00717, EC 1.1.1.29). Catalysed by glycerate dehydrogenase: C7K38_09635.
- 2-Oxoglutarate <=> Succinyl-CoA. 2-Oxoglutarate + CoA + NAD+ <=> Succinyl-CoA + CO2 + NADH + H+ (R08549, EC 1.2.1.105). Catalysed by dihydrolipoyl dehydrogenase: lpdA.
- 2-Hydroxy-6-oxoocta-2,4,7-trienoate <=> 3-Vinylcatechol. 3-Vinylcatechol + Oxygen <=> 2-Hydroxy-6-oxoocta-2,4,7-trienoate (R05404, EC 1.13.11.2). Catalysed by catechol 2,3-dioxygenase: C7K38_03785.
- (S)-Methylmalonate semialdehyde <=> Methylmalonate. (S)-Methylmalonate semialdehyde + NAD+ + H2O <=> Methylmalonate + NADH + H+ (R03869, EC 1.2.1.3). Catalysed by aldehyde dehydrogenase (NAD+): C7K38_09665.
- Mandelonitrile <=> Prunasin. Prunasin + H2O <=> Mandelonitrile + D-Glucose (R02558, EC 3.2.1.21). Catalysed by beta-glucosidase: C7K38_02260, C7K38_02350.
- Prunasin <=> Amygdalin. Prunasin + D-Glucose <=> Amygdalin + H2O (R02985, EC 3.2.1.21). Catalysed by beta-glucosidase: C7K38_02260, C7K38_02350.
- Quercetin <=> Isoquercitrin. Isoquercitrin + H2O <=> Quercetin + beta-D-Glucose (R13065, EC 3.2.1.21). Catalysed by beta-glucosidase: C7K38_02260, C7K38_02350.
- GTP <=> Guanosine 3'-diphosphate 5'-triphosphate. ATP + GTP <=> AMP + Guanosine 3'-diphosphate 5'-triphosphate (R00429, EC 2.7.6.5). Catalysed by GTP diphosphokinase / guanosine-3',5'-bis(diphosphate) 3'-diphosphatase: C7K38_06175; GTP pyrophosphokinase: C7K38_06910.
- Guanosine 3',5'-bis(diphosphate) <=> GDP. Guanosine 3',5'-bis(diphosphate) + H2O <=> GDP + Diphosphate (R00336, EC 3.1.7.2). Catalysed by GTP diphosphokinase / guanosine-3',5'-bis(diphosphate) 3'-diphosphatase: C7K38_06175.
- GDP <=> GTP. GTP + Pyruvate <=> GDP + Phosphoenolpyruvate (R00430, EC 2.7.1.40). Catalysed by pyruvate kinase: pyk.
- Guanine <=> GMP. GMP + Diphosphate <=> Guanine + 5-Phospho-alpha-D-ribose 1-diphosphate (R01229, EC 2.4.2.22, 2.4.2.8). Catalysed by hypoxanthine phosphoribosyltransferase: hpt (C7K38_04940); xanthine phosphoribosyltransferase: C7K38_10205.
- Xanthine <=> Xanthosine 5'-phosphate. Xanthosine 5'-phosphate + Diphosphate <=> Xanthine + 5-Phospho-alpha-D-ribose 1-diphosphate (R02142, EC 2.4.2.22, 2.4.2.8). Catalysed by hypoxanthine phosphoribosyltransferase: hpt; xanthine phosphoribosyltransferase: C7K38_10205.
- Xanthosine <=> Xanthine. Xanthosine + Orthophosphate <=> Xanthine + alpha-D-Ribose 1-phosphate (R02297, EC 2.4.2.1). Catalysed by purine-nucleoside phosphorylase: C7K38_05510; purine-nucleoside phosphorylase: deoD.
- Deoxyguanosine <=> Guanine. Deoxyguanosine + Orthophosphate <=> Guanine + 2-Deoxy-D-ribose 1-phosphate (R01969, EC 2.4.2.1). Catalysed by purine-nucleoside phosphorylase: C7K38_05510; purine-nucleoside phosphorylase: deoD.
- GTP <=> dGTP. GTP + Formate <=> dGTP + CO2 + H2O (R11633, EC 1.1.98.6). Catalysed by ribonucleoside-triphosphate reductase (formate): C7K38_07090.
- Dihydrofolate <=> Folate. Dihydrofolate + NAD+ <=> Folate + NADH + H+ (R02235, EC 1.5.1.3). Catalysed by dihydrofolate reductase: C7K38_10445.
- Folate <=> Tetrahydrofolate. Tetrahydrofolate + 2 NAD+ <=> Folate + 2 NADH + 2 H+ (R00937, EC 1.5.1.3). Catalysed by dihydrofolate reductase: C7K38_10445.
- Folinic acid <=> 5,10-Methenyltetrahydrofolate. ATP + Folinic acid + H+ <=> ADP + Orthophosphate + 5,10-Methenyltetrahydrofolate (R02301, EC 6.3.3.2). Catalysed by 5-formyltetrahydrofolate cyclo-ligase: C7K38_08165.
- Tetrahydrofolate <=> 10-Formyltetrahydrofolate. L-Methionyl-tRNA + 10-Formyltetrahydrofolate <=> Tetrahydrofolate + N-Formylmethionyl-tRNA (R03940, EC 2.1.2.9). Catalysed by methionyl-tRNA formyltransferase: C7K38_04085.
- Folate <=> Tetrahydrofolate. Tetrahydrofolate + 2 NADP+ <=> Folate + 2 NADPH + 2 H+ (R00940, EC 1.5.1.3). Catalysed by dihydrofolate reductase: C7K38_10445.
- Dihydrofolate <=> Folate. Dihydrofolate + NADP+ <=> Folate + NADPH + H+ (R02236, EC 1.5.1.3). Catalysed by dihydrofolate reductase: C7K38_10445.
- L-Methionine <=> Methanethiol. O-Acetyl-L-homoserine + Methanethiol <=> L-Methionine + Acetate (R00651, EC 2.5.1.49). Catalysed by O-acetylhomoserine (thiol)-lyase: C7K38_01910.
- P1,P4-Bis(5'-adenosyl)tetraphosphate <=> ADP. P1,P4-Bis(5'-adenosyl)tetraphosphate + H2O <=> 2 ADP (R00125, EC 3.6.1.41). Catalysed by bis(5'-nucleosyl)-tetraphosphatase (symmetrical): C7K38_08870.
- Adenosine <=> Adenine. Adenosine + Orthophosphate <=> Adenine + alpha-D-Ribose 1-phosphate (R01561, EC 2.4.2.1). Catalysed by purine-nucleoside phosphorylase: C7K38_05510; purine-nucleoside phosphorylase: deoD.
- AMP <=> Adenine. AMP + Diphosphate <=> Adenine + 5-Phospho-alpha-D-ribose 1-diphosphate (R00190, EC 2.4.2.7). Catalysed by adenine phosphoribosyltransferase: C7K38_09225.
- dATP <=> dADP. dATP + Pyruvate <=> dADP + Phosphoenolpyruvate (R01138, EC 2.7.1.40). Catalysed by pyruvate kinase: pyk.
- dADP <=> dAMP. ATP + dAMP <=> ADP + dADP (R01547, EC 2.7.4.3). Catalysed by adenylate kinase: C7K38_05690.
- Deoxyadenosine <=> Adenine. Deoxyadenosine + Orthophosphate <=> Adenine + 2-Deoxy-D-ribose 1-phosphate (R02557, EC 2.4.2.1). Catalysed by purine-nucleoside phosphorylase: C7K38_05510; purine-nucleoside phosphorylase: deoD.
- ATP <=> dATP. ATP + Formate <=> dATP + CO2 + H2O (R11634, EC 1.1.98.6). Catalysed by ribonucleoside-triphosphate reductase (formate): C7K38_07090.
- L-Methionine <=> L-Methionine S-oxide. L-Methionine + Thioredoxin disulfide + H2O <=> L-Methionine S-oxide + Thioredoxin (R02025, EC 1.8.4.14). Catalysed by L-methionine (R)-S-oxide reductase: C7K38_07535.
- Cob(I)yrinate a,c diamide <=> Adenosyl cobyrinate a,c diamide. Cob(I)yrinate a,c diamide + ATP <=> Adenosyl cobyrinate a,c diamide + Triphosphate (R05220, EC 2.5.1.17). Catalysed by cob(I)alamin adenosyltransferase: C7K38_08840.
- 1-(5'-Phosphoribosyl)-5-amino-4-imidazolecarboxamide <=> 5-Amino-4-imidazolecarboxyamide. 1-(5'-Phosphoribosyl)-5-amino-4-imidazolecarboxamide + Diphosphate <=> 5-Amino-4-imidazolecarboxyamide + 5-Phospho-alpha-D-ribose 1-diphosphate (R04378, EC 2.4.2.7). Catalysed by adenine phosphoribosyltransferase: C7K38_09225.
- Hypoxanthine <=> Deoxyinosine. Deoxyinosine + Orthophosphate <=> Hypoxanthine + 2-Deoxy-D-ribose 1-phosphate (R02748, EC 2.4.2.1). Catalysed by purine-nucleoside phosphorylase: C7K38_05510; purine-nucleoside phosphorylase: deoD.
- IMP <=> Hypoxanthine. IMP + Diphosphate <=> Hypoxanthine + 5-Phospho-alpha-D-ribose 1-diphosphate (R01132, EC 2.4.2.8). Catalysed by hypoxanthine phosphoribosyltransferase: hpt.
- IMP <=> GMP. IMP + Ammonia + NADP+ <=> GMP + NADPH + H+ (R01134, EC 1.7.1.7). Catalysed by GMP reductase: guaC (C7K38_10185).
- Dimethylallyl diphosphate <=> tRNA containing 6-isopentenyladenosine. Dimethylallyl diphosphate + tRNA adenine <=> Diphosphate + tRNA containing 6-isopentenyladenosine (R01122, EC 2.5.1.75). Catalysed by tRNA dimethylallyltransferase: C7K38_01145.
- 3-Methyl-2-oxobutanoic acid <=> L-Valine. L-Valine + Pyruvate <=> 3-Methyl-2-oxobutanoic acid + L-Alanine (R01215, EC 2.6.1.66). Catalysed by alanine-synthesizing transaminase: C7K38_10265.
- 2-Oxobutanoate <=> Propanoyl-CoA. 2-Oxobutanoate + CoA <=> Propanoyl-CoA + Formate (R06987, EC 2.3.1.54). Catalysed by formate C-acetyltransferase: pflB.
- D-Fructose <=> D-Fructose 6-phosphate. ATP + D-Fructose <=> ADP + D-Fructose 6-phosphate (R00760, EC 2.7.1.4). Catalysed by fructokinase: C7K38_03115.
- D-Fructose 1-phosphate <=> Glycerone phosphate. D-Fructose 1-phosphate <=> Glycerone phosphate + D-Glyceraldehyde (R02568, EC 4.1.2.13). Catalysed by fructose-bisphosphate aldolase, class II: fba, C7K38_01720.
- D-Fructose 1-phosphate <=> D-Fructose 1,6-bisphosphate. ATP + D-Fructose 1-phosphate <=> ADP + D-Fructose 1,6-bisphosphate (R13203, EC 2.7.1.56). Catalysed by 1-phosphofructokinase: pfkB (C7K38_09880).
- D-Mannose <=> D-Mannose 6-phosphate. Protein N(pi)-phospho-L-histidine + D-Mannose <=> Protein histidine + D-Mannose 6-phosphate (R02630, EC 2.7.1.191). Catalysed by mannose PTS system EIIA component: C7K38_02080, C7K38_07840; mannose PTS system EIIAB component: C7K38_02075, C7K38_07145, C7K38_07150; mannose PTS system EIIC component: C7K38_01665, C7K38_02070, C7K38_07155, C7K38_07820; mannose PTS system EIID component: C7K38_02065, C7K38_07160.
- D-Fructose <=> D-Fructose 1-phosphate. Protein N(pi)-phospho-L-histidine + D-Fructose <=> Protein histidine + D-Fructose 1-phosphate (R03232, EC 2.7.1.202). Catalysed by fructose PTS system EIIA component: C7K38_02335, C7K38_06665, C7K38_08610; fructose PTS system EIIB component: C7K38_02330, C7K38_06660; fructose PTS system EIIBC or EIIC component: C7K38_02325, C7K38_06670, C7K38_08605, C7K38_09885.
- beta-D-Glucose <=> beta-D-Glucose 6-phosphate. ATP + beta-D-Glucose <=> ADP + beta-D-Glucose 6-phosphate (R01600, EC 2.7.1.2). Catalysed by glucokinase: C7K38_08180.
- alpha-D-Glucose 6-phosphate <=> alpha-D-Glucose. Protein N(pi)-phospho-L-histidine + D-Glucose <=> Protein histidine + alpha-D-Glucose 6-phosphate (R02738, EC 2.7.1.199). Catalysed by sugar PTS system EIIA component: C7K38_03765; maltose/glucose PTS system EIICB component: C7K38_02305, C7K38_07900.
- Cytidine <=> Uridine. Cytidine + H2O <=> Uridine + Ammonia (R01878, EC 3.5.4.5). Catalysed by cytidine deaminase: cdd (C7K38_05485).
- Uracil <=> Cytosine. Cytosine + H2O <=> Uracil + Ammonia (R00974, EC 3.5.4.1). Catalysed by cytosine/creatinine deaminase: C7K38_01830.
- Cytidine <=> Cytosine. Cytidine + Orthophosphate <=> Cytosine + alpha-D-Ribose 1-phosphate (R02296, EC 2.4.2.2). Catalysed by pyrimidine-nucleoside phosphorylase: deoA.
- CMP <=> Cytidine. ATP + Cytidine <=> ADP + CMP (R00513, EC 2.7.1.48). Catalysed by uridine kinase: C7K38_03660.
- CMP <=> Cytidine. UTP + Cytidine <=> UDP + CMP (R00516). Catalysed by uridine kinase: C7K38_03660.
- CMP <=> Cytidine. GTP + Cytidine <=> GDP + CMP (R00517, EC 2.7.1.48). Catalysed by uridine kinase: C7K38_03660.
- CMP <=> Cytidine. dATP + Cytidine <=> dADP + CMP (R01548). Catalysed by uridine kinase: C7K38_03660.
- CMP <=> Cytidine. dGTP + Cytidine <=> dGDP + CMP (R02091). Catalysed by uridine kinase: C7K38_03660.
- CMP <=> Cytidine. dCTP + Cytidine <=> dCDP + CMP (R02371). Catalysed by uridine kinase: C7K38_03660.
- CMP <=> Cytidine. dUTP + Cytidine <=> dUDP + CMP (R02372). Catalysed by uridine kinase: C7K38_03660.
- CDP <=> CMP. ATP + CMP <=> ADP + CDP (R00512, EC 2.7.4.25). Catalysed by CMP/dCMP kinase: C7K38_08090.
- dUDP <=> dUMP. ATP + dUMP <=> ADP + dUDP (R02098, EC 2.7.4.9). Catalysed by dTMP kinase: C7K38_07050.
- dUMP <=> dCMP. dCMP + H2O <=> dUMP + Ammonia (R01663, EC 3.5.4.12). Catalysed by dCMP deaminase: C7K38_09785.
- dUTP <=> UTP. UTP + Formate <=> dUTP + CO2 + H2O (R11635, EC 1.1.98.6). Catalysed by ribonucleoside-triphosphate reductase (formate): C7K38_07090.
- CTP <=> dCTP. CTP + Formate <=> dCTP + CO2 + H2O (R11636, EC 1.1.98.6). Catalysed by ribonucleoside-triphosphate reductase (formate): C7K38_07090.
- Glutaconyl-1-CoA <=> Crotonoyl-CoA. Glutaconyl-1-CoA <=> Crotonoyl-CoA + CO2 (R03028, EC 1.3.8.6, 7.2.4.5). Catalysed by carboxybiotin decarboxylase: C7K38_08770.
- L-Serine <=> 5,10-Methylenetetrahydromethanopterin. L-Serine + 5,6,7,8-Tetrahydromethanopterin <=> 5,10-Methylenetetrahydromethanopterin + Glycine + H2O (R09099, EC 2.1.2.1). Catalysed by glycine hydroxymethyltransferase: glyA.
- D-Glycerate <=> 2-Hydroxy-3-oxopropanoate. D-Glycerate + NAD+ <=> 2-Hydroxy-3-oxopropanoate + NADH + H+ (R01745, EC 1.1.1.60). Catalysed by 2-hydroxy-3-oxopropionate reductase: C7K38_01960.
- D-Glycerate <=> 2-Hydroxy-3-oxopropanoate. D-Glycerate + NADP+ <=> 2-Hydroxy-3-oxopropanoate + NADPH + H+ (R01747, EC 1.1.1.60). Catalysed by 2-hydroxy-3-oxopropionate reductase: C7K38_01960.
- Chitobiose <=> N-Acetyl-D-glucosamine. Chitobiose + H2O <=> 2 N-Acetyl-D-glucosamine (R00022, EC 3.2.1.52). Catalysed by beta-N-acetylhexosaminidase: C7K38_02885.
- Hydroxyproline <=> L-1-Pyrroline-3-hydroxy-5-carboxylate. Hydroxyproline + NAD+ <=> L-1-Pyrroline-3-hydroxy-5-carboxylate + NADH + H+ (R03291, EC 1.5.1.2). Catalysed by pyrroline-5-carboxylate reductase: C7K38_03595.
- Hydroxyproline <=> L-1-Pyrroline-3-hydroxy-5-carboxylate. Hydroxyproline + NADP+ <=> L-1-Pyrroline-3-hydroxy-5-carboxylate + NADPH + H+ (R03293, EC 1.5.1.2). Catalysed by pyrroline-5-carboxylate reductase: C7K38_03595.
- alpha-D-Ribose 1-phosphate <=> D-Ribose 5-phosphate (R01057, EC 5.4.2.2, 5.4.2.7). Catalysed by phosphoglucomutase: C7K38_10990; phosphopentomutase: C7K38_01820.
- UMP <=> Uracil. UMP + Diphosphate <=> Uracil + 5-Phospho-alpha-D-ribose 1-diphosphate (R00966, EC 2.4.2.9). Catalysed by uracil phosphoribosyltransferase: C7K38_03690; pyrimidine operon attenuation protein / uracil phosphoribosyltransferase: C7K38_09470.
- UMP <=> Uridine. UTP + Uridine <=> UDP + UMP (R00967). Catalysed by uridine kinase: C7K38_03660.
- UMP <=> Uridine. GTP + Uridine <=> GDP + UMP (R00968, EC 2.7.1.48). Catalysed by uridine kinase: C7K38_03660.
- UMP <=> Uridine. ITP + Uridine <=> IDP + UMP (R00970). Catalysed by uridine kinase: C7K38_03660.
- UMP <=> Uridine. dGTP + Uridine <=> dGDP + UMP (R01880). Catalysed by uridine kinase: C7K38_03660.
- UMP <=> Uridine. dTTP + Uridine <=> dTDP + UMP (R02097). Catalysed by uridine kinase: C7K38_03660.
- UMP <=> Uridine. dCTP + Uridine <=> dCDP + UMP (R02327). Catalysed by uridine kinase: C7K38_03660.
- UMP <=> Uridine. dUTP + Uridine <=> dUDP + UMP (R02332). Catalysed by uridine kinase: C7K38_03660.
- Thiamin diphosphate <=> Thiamin monophosphate. Thiamin diphosphate + H2O <=> Thiamin monophosphate + Orthophosphate (R00615, EC 3.6.1.-). Catalysed by ribosome biogenesis GTPase / thiamine phosphate phosphatase: rsgA.
- Thiamin diphosphate <=> Thiamin triphosphate. Thiamin diphosphate + ADP <=> Thiamin triphosphate + AMP (R11319, EC 2.7.4.3). Catalysed by adenylate kinase: C7K38_05690.
- Inositol 1-phosphate <=> myo-Inositol. Inositol 1-phosphate + H2O <=> myo-Inositol + Orthophosphate (R01185, EC 3.1.3.25). Catalysed by myo-inositol-1(or 4)-monophosphatase: C7K38_10130.
- myo-Inositol <=> 2,4,6/3,5-Pentahydroxycyclohexanone. myo-Inositol + NAD+ <=> 2,4,6/3,5-Pentahydroxycyclohexanone + NADH + H+ (R01183, EC 1.1.1.18). Catalysed by myo-inositol 2-dehydrogenase / D-chiro-inositol 1-dehydrogenase: C7K38_08570.
- Menaquinone <=> Menaquinol. Menaquinone + H+ + NADH <=> Menaquinol + NAD+ (R02964, EC 1.6.5.2). Catalysed by NAD(P)H dehydrogenase (quinone): C7K38_07435.
- 2-Polyprenyl-6-methoxy-1,4-benzoquinone <=> 2-Polyprenyl-3-methyl-6-methoxy-1,4-benzoquinone. 2-Polyprenyl-6-methoxy-1,4-benzoquinone + S-Adenosyl-L-methionine <=> 2-Polyprenyl-3-methyl-6-methoxy-1,4-benzoquinone + S-Adenosyl-L-homocysteine (R08774). Catalysed by demethylmenaquinone methyltransferase / 2-methoxy-6-polyprenyl-1,4-benzoquinol methylase: C7K38_06585.
- Links Ubiquinol and Ubiquinone. 2 Ubiquinol + Oxygen + 4 H+ <=> 2 Ubiquinone + 2 H2O + 4 H+ (R11325, EC 7.1.1.7). Catalysed by cytochrome bd ubiquinol oxidase subunit I: C7K38_04790; cytochrome bd ubiquinol oxidase subunit II: cydB (C7K38_04795).
- meso-2,6-Diaminoheptanedioate <=> UDP-N-acetylmuramoyl-L-alanyl-gamma-D-glutamyl-meso-2,6-diaminopimelate. ATP + UDP-N-acetylmuramoyl-L-alanyl-D-glutamate + meso-2,6-Diaminoheptanedioate <=> ADP + Orthophosphate + UDP-N-acetylmuramoyl-L-alanyl-gamma-D-glutamyl-meso-2,6-diaminopimelate (R02788, EC 6.3.2.13). Catalysed by UDP-N-acetylmuramoyl-L-alanyl-D-glutamate--2,6-diaminopimelate ligase: C7K38_03850.
- UDP-N-acetylmuramoyl-L-alanyl-gamma-D-glutamyl-meso-2,6-diaminopimelate <=> UDP-N-acetylmuramoyl-L-alanyl-D-glutamyl-6-carboxy-L-lysyl-D-alanyl-D-alanine. ATP + UDP-N-acetylmuramoyl-L-alanyl-gamma-D-glutamyl-meso-2,6-diaminopimelate + D-Alanyl-D-alanine <=> ADP + Orthophosphate + UDP-N-acetylmuramoyl-L-alanyl-D-glutamyl-6-carboxy-L-lysyl-D-alanyl-D-alanine (R04617, EC 6.3.2.10). Catalysed by UDP-N-acetylmuramoyl-tripeptide--D-alanyl-D-alanine ligase: C7K38_03630.
- UDP-N-acetylmuramoyl-L-alanyl-D-glutamyl-6-carboxy-L-lysyl-D-alanyl-D-alanine <=> Undecaprenyl-diphospho-N-acetylmuramoyl-L-alanyl-D-glutamyl-meso-2,6-diaminopimeloyl-D-alanyl-D-alanine. UDP-N-acetylmuramoyl-L-alanyl-D-glutamyl-6-carboxy-L-lysyl-D-alanyl-D-alanine + di-trans,poly-cis-Undecaprenyl phosphate <=> UMP + Undecaprenyl-diphospho-N-acetylmuramoyl-L-alanyl-D-glutamyl-meso-2,6-diaminopimeloyl-D-alanyl-D-alanine (R05630, EC 2.7.8.13). Catalysed by phospho-N-acetylmuramoyl-pentapeptide-transferase: C7K38_07275.
- Undecaprenyl-diphospho-N-acetylmuramoyl-L-alanyl-D-glutamyl-meso-2,6-diaminopimeloyl-D-alanyl-D-alanine <=> Undecaprenyl-diphospho-N-acetylmuramoyl-(N-acetylglucosamine)-L-alanyl-D-glutamyl-meso-2,6-diaminopimeloyl-D-alanyl-D-alanine. Undecaprenyl-diphospho-N-acetylmuramoyl-L-alanyl-D-glutamyl-meso-2,6-diaminopimeloyl-D-alanyl-D-alanine + UDP-N-acetyl-alpha-D-glucosamine <=> Undecaprenyl-diphospho-N-acetylmuramoyl-(N-acetylglucosamine)-L-alanyl-D-glutamyl-meso-2,6-diaminopimeloyl-D-alanyl-D-alanine + UDP (R05032, EC 2.4.1.227). Catalysed by UDP-N-acetylglucosamine--N-acetylmuramyl-(pentapeptide) pyrophosphoryl-undecaprenol N-acetylglucosamine transferase: murG (C7K38_07285).
- Sucrose <=> D-Glucose + D-Fructose. Sucrose + H2O <=> D-Fructose + D-Glucose (R00801, EC 3.2.1.20, 3.2.1.26). Catalysed by alpha-glucosidase: C7K38_08700; beta-fructofuranosidase: C7K38_08725.
- alpha,alpha'-Trehalose 6-phosphate <=> D-Glucose. H2O + alpha,alpha'-Trehalose 6-phosphate <=> D-Glucose + D-Glucose 6-phosphate (R00837, EC 3.2.1.122). Catalysed by maltose-6'-phosphate glucosidase: C7K38_01760, C7K38_02125, C7K38_08800.
- Cellobiose <=> D-Glucose. Cellobiose + H2O <=> 2 D-Glucose (R00306, EC 3.2.1.21). Catalysed by beta-glucosidase: C7K38_02260, C7K38_02350.
- Cellodextrin <=> Cellobiose. Cellodextrin + (n-2) H2O <=> (n-2) D-Glucose + Cellobiose (R02887, EC 3.2.1.21). Catalysed by beta-glucosidase: C7K38_02260, C7K38_02350.
- beta-D-Glucoside <=> D-Glucose. beta-D-Glucoside + H2O <=> D-Glucose + ROH (R03527, EC 3.2.1.21). Catalysed by beta-glucosidase: C7K38_02260, C7K38_02350.
- D-Glucuronolactone <=> D-Glucarate. D-Glucuronolactone + NAD+ + 2 H2O <=> D-Glucarate + NADH + H+ (R02957, EC 1.2.1.3). Catalysed by aldehyde dehydrogenase (NAD+): C7K38_09665.
- D-Glucarate <=> 5-Dehydro-4-deoxy-D-glucarate. D-Glucarate <=> 5-Dehydro-4-deoxy-D-glucarate + H2O (R02752, EC 4.2.1.40). Catalysed by glucarate dehydratase: gudD (C7K38_01955).
- D-Glucarate <=> 2-Dehydro-3-deoxy-D-glucarate. D-Glucarate <=> 2-Dehydro-3-deoxy-D-glucarate + H2O (R08056, EC 4.2.1.40). Catalysed by glucarate dehydratase: gudD.
- Indole-3-acetaldehyde <=> Indole-3-acetate. Indole-3-acetaldehyde + NAD+ + H2O <=> Indole-3-acetate + NADH + H+ (R02678, EC 1.2.1.3). Catalysed by aldehyde dehydrogenase (NAD+): C7K38_09665.
- 3-Hydroxyanthranilate <=> Cinnavalininate. 2 3-Hydroxyanthranilate + 4 Oxygen <=> Cinnavalininate + 2 Superoxide + 2 Hydrogen peroxide + 2 H+ (R02670, EC 1.11.1.6). Catalysed by catalase: C7K38_09640.
- Nicotinate D-ribonucleotide <=> Nicotinate. Nicotinate D-ribonucleotide + Diphosphate + ADP + Orthophosphate <=> Nicotinate + 5-Phospho-alpha-D-ribose 1-diphosphate + ATP + H2O + H+ (R01724, EC 6.3.4.21). Catalysed by nicotinate phosphoribosyltransferase: C7K38_00610.
- Nicotinate D-ribonucleoside <=> Nicotinate. Nicotinate D-ribonucleoside + Orthophosphate <=> Nicotinate + alpha-D-Ribose 1-phosphate + H+ (R02295, EC 2.4.2.1). Catalysed by purine-nucleoside phosphorylase: C7K38_05510; purine-nucleoside phosphorylase: deoD.
- NAD+ <=> NADP+. ATP + NAD+ <=> ADP + NADP+ (R00104, EC 2.7.1.23). Catalysed by NAD+ kinase: C7K38_06915.
- NAD+ <=> Nicotinamide. NAD+ + Histone N6-acetyl-L-lysine + H2O <=> Nicotinamide + Histone-L-lysine + O-Acetyl-ADP-ribose + H+ (R10633, EC 2.3.1.286). Catalysed by NAD-dependent protein deacetylase/lipoamidase: C7K38_06470.
- NAD+ <=> Nicotinamide. NAD+ + Protein N6-acetyl-L-lysine + H2O <=> Nicotinamide + Protein lysine + O-Acetyl-ADP-ribose + H+ (R10634, EC 2.3.1.286). Catalysed by NAD-dependent protein deacetylase/lipoamidase: C7K38_06470.
- dGDP <=> dGTP. dGTP + Pyruvate <=> dGDP + Phosphoenolpyruvate (R01858, EC 2.7.1.40). Catalysed by pyruvate kinase: pyk.
- dGDP <=> dGMP. ATP + dGMP <=> ADP + dGDP (R02090, EC 2.7.4.8). Catalysed by guanylate kinase: C7K38_04100.
- dCDP <=> dCMP. ATP + dCMP <=> ADP + dCDP (R01665, EC 2.7.4.25). Catalysed by CMP/dCMP kinase: C7K38_08090.
- L-Alanine <=> Pyruvate. L-Alanine + NAD+ + H2O <=> Pyruvate + Ammonia + NADH + H+ (R00396, EC 1.4.1.1). Catalysed by alanine dehydrogenase: ald (C7K38_00510).
- L-Alanine <=> D-Alanine (R00401, EC 5.1.1.1). Catalysed by alanine racemase: C7K38_03610.
- 2,3-Dihydroxytoluene <=> 2-Hydroxy-6-keto-2,4-heptadienoate. 2,3-Dihydroxytoluene + Oxygen <=> 2-Hydroxy-6-keto-2,4-heptadienoate (R04089, EC 1.13.11.2). Catalysed by catechol 2,3-dioxygenase: C7K38_03785.
- L-Citrulline <=> L-Arginine. L-Arginine + H2O <=> L-Citrulline + Ammonia (R00552, EC 3.5.3.6). Catalysed by arginine deiminase: arcA (C7K38_04750).
- Pyridoxamine phosphate <=> Pyridoxamine. ATP + Pyridoxamine <=> ADP + Pyridoxamine phosphate (R02493, EC 2.7.1.35). Catalysed by pyridoxine kinase: thiD.
- D-Gluconic acid <=> 6-Phospho-D-gluconate. ATP + D-Gluconic acid <=> ADP + 6-Phospho-D-gluconate (R01737, EC 2.7.1.12). Catalysed by gluconokinase: gntK (C7K38_06530).
- O-Phospho-L-serine <=> L-Cysteine. O-Phospho-L-serine + Hydrogen sulfide <=> L-Cysteine + Orthophosphate (R07274, EC 2.5.1.47). Catalysed by cysteine synthase: cysK, C7K38_06620.
- Thymine <=> Thymidine. Thymidine + Orthophosphate <=> Thymine + 2-Deoxy-D-ribose 1-phosphate (R01570, EC 2.4.2.2). Catalysed by pyrimidine-nucleoside phosphorylase: deoA.
- Thymidine <=> dTMP. ATP + Thymidine <=> ADP + dTMP (R01567, EC 2.7.1.21). Catalysed by thymidine kinase: C7K38_03715.
- Biotin <=> Biotinyl-5'-AMP. ATP + Biotin <=> Diphosphate + Biotinyl-5'-AMP (R01074, EC 6.3.4.15). Catalysed by BirA family transcriptional regulator, biotin operon repressor / biotin---[acetyl-CoA-carboxylase] ligase: C7K38_04010.
- Biotinyl-5'-AMP <=> Holo-[carboxylase]. Biotinyl-5'-AMP + Apo-[carboxylase] <=> AMP + Holo-[carboxylase] (R05145, EC 6.3.4.15). Catalysed by BirA family transcriptional regulator, biotin operon repressor / biotin---[acetyl-CoA-carboxylase] ligase: C7K38_04010.
- Allantoate <=> (S)-Ureidoglycine. Allantoate + H2O <=> (S)-Ureidoglycine + Ammonia + CO2 (R02423, EC 3.5.3.9). Catalysed by allantoate deiminase: C7K38_01860.
- (S)-Ureidoglycine <=> (S)-Ureidoglycolate. (S)-Ureidoglycine + H2O <=> (S)-Ureidoglycolate + Ammonia (R05554, EC 3.5.3.26). Catalysed by (S)-ureidoglycine aminohydrolase: C7K38_01855.
- HCO3- <=> CO2. HCO3- + H+ <=> CO2 + H2O (R10092, EC 4.2.1.1). Catalysed by carbonic anhydrase: C7K38_09510.
- (S)-Ureidoglycolate <=> Oxalureate. (S)-Ureidoglycolate + NAD+ <=> Oxalureate + NADH + H+ (R02935, EC 1.1.1.350). Catalysed by ureidoglycolate dehydrogenase (NAD+): allD (C7K38_01850), allD (C7K38_01865).
- (S)-Ureidoglycolate <=> Oxalureate. (S)-Ureidoglycolate + NADP+ <=> Oxalureate + NADPH + H+ (R02936, EC 1.1.1.154). Catalysed by ureidoglycolate dehydrogenase (NAD+): allD.
- (S)-Ureidoglycine <=> Glycine. (S)-Ureidoglycine + Glyoxylate <=> Glycine + Oxalureate (R10908, EC 2.6.1.112). Catalysed by (S)-ureidoglycine---glyoxylate transaminase: C7K38_01840.
- Starch <=> Dextrin. Starch <=> Dextrin + Maltose (R02112, EC 3.2.1.1, 3.2.1.133). Catalysed by alpha-amylase: C7K38_00925; cyclomaltodextrinase / maltogenic alpha-amylase / neopullulanase: C7K38_03075, C7K38_10285.
- Cyclomaltodextrin <=> Maltodextrin. Cyclomaltodextrin + H2O <=> Maltodextrin (R03122, EC 3.2.1.54). Catalysed by cyclomaltodextrinase / maltogenic alpha-amylase / neopullulanase: C7K38_03075, C7K38_10285.
- Maltodextrin <=> Maltose. Maltodextrin + H2O <=> Maltose (R11262, EC 3.2.1.1, 3.2.1.133). Catalysed by alpha-amylase: C7K38_00925; cyclomaltodextrinase / maltogenic alpha-amylase / neopullulanase: C7K38_03075, C7K38_10285.
- Maltose <=> D-Glucose. Maltose + H2O <=> 2 D-Glucose (R00028, EC 3.2.1.20). Catalysed by alpha-glucosidase: C7K38_08700.
- Maltose <=> D-Glucose. Maltose + Orthophosphate <=> D-Glucose + beta-D-Glucose 1-phosphate (R01555, EC 2.4.1.8). Catalysed by maltose phosphorylase: C7K38_03770.
